One subsystem of AGORA2 Escherichia coli O157 H7 str H093800014, a genome-scale metabolic model of Escherichia coli O157 H7 str H093800014, version 2.01: 36 reactions and 22 genes.

1. Ethanolamine ammonia-lyase, EC 4.3.1.7
   Ethanolamine -> Acetaldehyde + Ammonium  (cytosol)
   Genes: QZ19_RS10085 or QZ19_RS10090

2. glucosamine-1-phosphate N-acetyltransferase, EC 2.3.1.157
   Acetyl-CoA + D-Glucosamine 1-phosphate -> N-Acetyl-D-glucosamine 1-phosphate + CoA + H+  (cytosol)
   Genes: 1240385.3.2297_5_4.peg

3. glutamine synthetase (uaaAgld), EC 6.3.1.2
   ATP + Ammonium + Undecaprenyl-diphospho-N-acetylmuramoyl-(N-acetylglucosamine)-L-alanyl-D-glutamyl-L-lysyl-D-alanyl-D-alanine -> ADP + H+ + phosphate + Undecaprenyl-diphospho-N-acetylmuramoyl-(N-acetylglucosamine)-L-alanyl-D-glutaminyl-L-lysyl-D-alanyl-D-alanine  (cytosol)
   Genes: QZ19_RS18335

4. 3-hydroxybutyryl-CoA dehydrogenase, EC 1.1.1.157
   3-hydroxyadipyl-CoA + NAD+ -> 2 H+ + NADH + 3-Oxoadipyl-CoA  (cytosol)

5. Hexadecanoyl(palmitoyl)-glycerol-3-phosphate O-acyltransferase
   Glycerol 3-phosphate + fa6coa,Iso-C16:0 CoA Isohexadecanoyl-CoA <-> 1-hexadecanoyl-sn-glycerol 3-phosphate + CoA  (cytosol)
   Genes: QZ19_RS20600 or (QZ19_RS17065 and QZ19_RS18045)

6. phosphoglucosamine mutase, EC 5.4.2.10
   D-Glucosamine 1-phosphate <-> D-Glucosamine 6-phosphate  (cytosol)
   Genes: 1240385.3.3035_3.peg

7. Stearoyl-glycerol-3-phosphate O-acyltransferase
   Glycerol 3-phosphate + Stearoyl-CoA (n-C18:0CoA) -> 1-octadecanoyl-sn-glycerol 3-phosphate + CoA  (cytosol)
   Genes: QZ19_RS20600 or (QZ19_RS18045 and QZ19_RS17065)

8. Tetradecanoyl-CoA(myristoyl)-glycerol-3-phosphate O-acyltransferase
   Glycerol 3-phosphate + Tetradecanoyl-CoA (n-C14:0CoA) <-> 1-tetradecanoyl-sn-glycerol 3-phosphate + CoA  (cytosol)
   Genes: QZ19_RS20600 or (QZ19_RS17065 and QZ19_RS18045)

9. dTDP-4-amino-4,6-dideoxy-D-glucose transaminase, EC 2.6.1.59
   dTDP-4-dehydro-6-deoxy-alpha-D-glucose(2-) + L-glutamate -> 2-Oxoglutarate + dTDP-4-amino-4,6-dideoxy-D-galactose  (cytosol)
   Genes: QZ19_RS22910

10. dTDP-4-amino-4,6-dideoxy-D-glucose acetyltransferase, EC 2.3.1.210
   Acetyl-CoA + dTDP-4-amino-4,6-dideoxy-D-galactose -> CoA + dTDP-4-acetamido-4,6-dideoxy-D-galactose + H+  (cytosol)
   Genes: QZ19_RS22915

11. DTDP-4-Dehydrorhamnose 3, 5-Epimerase, EC 5.1.3.13
   dTDP-4-dehydro-6-deoxy-alpha-D-glucose(2-) -> dTDP-4-dehydro-6-deoxy-L-mannose(2-)  (cytosol)

12. myristoyl-lipoteichoic acid synthesis (n=24), linked, N-acetylglucosamine substituted, EC 2.7.8.-
   Myristoyllipoteichoic acid (n=24), linked, unsubstituted + 24 UDP-N-acetyl-alpha-D-glucosamine(2-) <-> 24 H+ + Myristoyllipoteichoic acid (n=24), linked, N-acetyl-D-glucosamine + 24 UDP  (cytosol)
   Genes: QZ19_RS22945

13. palmitoyl-lipoteichoic acid synthesis (n=24), linked, N-acetylglucosamine substituted, EC 2.7.8.-
   Palmitoyllipoteichoic acid (n=24), linked, unsubstituted + 24 UDP-N-acetyl-alpha-D-glucosamine(2-) <-> 24 H+ + Palmitoyllipoteichoic acid (n=24), linked, N-acetyl-D-glucosamine + 24 UDP  (cytosol)
   Genes: QZ19_RS22945

14. stearoyl-lipoteichoic acid synthesis (n=24), linked, N-acetylglucosamine substituted, EC 2.7.8.-
   Stearoyllipoteichoic acid (n=24), linked, unsubstituted + 24 UDP-N-acetyl-alpha-D-glucosamine(2-) <-> 24 H+ + Stearoyllipoteichoic acid (n=24), linked, N-acetyl-D-glucosamine + 24 UDP  (cytosol)
   Genes: QZ19_RS22945

15. anteisopentadecanoyl-lipoteichoic acid synthesis (n=24), linked, N-acetylglucosamine substituted, EC 2.7.8.-
   Anteisopentadecanoyllipoteichoic acid (n=24), linked, unsubstituted + 24 UDP-N-acetyl-alpha-D-glucosamine(2-) <-> Anteisopentadecanoyllipoteichoic acid (n=24), linked, N-acetyl-D-glucosamine + 24 H+ + 24 UDP  (cytosol)
   Genes: QZ19_RS22945

16. anteisoheptadecanoyl-lipoteichoic acid synthesis (n=24), linked, N-acetylglucosamine substituted, EC 2.7.8.-
   Anteisoheptadecanoyllipoteichoic acid (n=24), linked, unsubstituted + 24 UDP-N-acetyl-alpha-D-glucosamine(2-) <-> Anteisoheptadecanoyllipoteichoic acid (n=24), linked, N-acetyl-D-glucosamine + 24 H+ + 24 UDP  (cytosol)
   Genes: QZ19_RS22945

17. isotetradecanoyl-lipoteichoic acid synthesis (n=24), linked, N-acetylglucosamine substituted, EC 2.7.8.-
   Isotetradecanoyllipoteichoic acid (n=24), linked, unsubstituted + 24 UDP-N-acetyl-alpha-D-glucosamine(2-) <-> 24 H+ + Isotetradecanoyllipoteichoic acid (n=24), linked, N-acetyl-D-glucosamine + 24 UDP  (cytosol)
   Genes: QZ19_RS22945

18. isopentadecanoyl-lipoteichoic acid synthesis (n=24), linked, N-acetylglucosamine substituted, EC 2.7.8.-
   Isopentadecanoyllipoteichoic acid (n=24), linked, unsubstituted + 24 UDP-N-acetyl-alpha-D-glucosamine(2-) <-> 24 H+ + Isopentadecanoyllipoteichoic acid (n=24), linked, N-acetyl-D-glucosamine + 24 UDP  (cytosol)
   Genes: QZ19_RS22945

19. isohexadecanoyl-lipoteichoic acid synthesis (n=24), linked, N-acetylglucosamine substituted, EC 2.7.8.-
   Isohexadecanoyllipoteichoic acid (n=24), linked, unsubstituted + 24 UDP-N-acetyl-alpha-D-glucosamine(2-) <-> 24 H+ + Isohexadecanoyllipoteichoic acid (n=24), linked, N-acetyl-D-glucosamine + 24 UDP  (cytosol)
   Genes: QZ19_RS22945

20. isoheptadecanoyl-lipoteichoic acid synthesis (n=24), linked, N-acetylglucosamine substituted, EC 2.7.8.-
   Isoheptadecanoyllipoteichoic acid (n=24), linked, unsubstituted + 24 UDP-N-acetyl-alpha-D-glucosamine(2-) <-> 24 H+ + Isoheptadecanoyllipoteichoic acid (n=24), linked, N-acetyl-D-glucosamine + 24 UDP  (cytosol)
   Genes: QZ19_RS22945

21. UDP-N-acetylenolpyruvoylglucosamine reductase, EC 1.1.1.158
   H+ + NADPH + UDP-N-acetyl-3-O-(1-carboxyvinyl)-D-glucosamine -> NADP+ + UDP-N-acetylmuramate  (cytosol)
   Genes: QZ19_RS26170

22. UDP-N-acetylmuramoyl-L-alanine synthetase, EC 6.3.2.8
   L-alanine + ATP + UDP-N-acetylmuramate -> ADP + H+ + phosphate + UDP-N-acetylmuramoyl-L-alanine  (cytosol)
   Genes: QZ19_RS00985

23. UDP-N-acetylmuramoyl-L-alanyl-D-glutamate synthetase, EC 6.3.2.9
   ATP + D-Glutamate + UDP-N-acetylmuramoyl-L-alanine -> ADP + H+ + phosphate + UDP-N-acetylmuramoyl-L-alanyl-D-glutamate  (cytosol)
   Genes: QZ19_RS00970

24. UDP-N-acetylmuramoyl-L-alanyl-D-glutamyl-meso-2,6-diaminopimelate synthetase, EC 6.3.2.13
   meso-2,6-Diaminoheptanedioate + ATP + UDP-N-acetylmuramoyl-L-alanyl-D-glutamate -> ADP + H+ + phosphate + UDP-N-acetylmuramoyl-L-alanyl-D-gamma-glutamyl-meso-2,6-diaminopimelate  (cytosol)
   Genes: QZ19_RS00955

25. UDP-N-acetylmuramoyl-L-alanyl-D-glutamyl-meso-2,6-diaminopimeloyl-D-alanyl-D-alanine synthetase, EC 6.3.2.15
   D-Alanyl-D-alanine + ATP + UDP-N-acetylmuramoyl-L-alanyl-D-gamma-glutamyl-meso-2,6-diaminopimelate -> ADP + H+ + phosphate + UDP-N-acetylmuramoyl-L-alanyl-D-glutamyl-meso-2,6-diaminopimeloyl-D-alanyl-D-alanine  (cytosol)

26. phospho-N-acetylmuramoyl-pentapeptide-transferase (meso-2,6-diaminopimelate), EC 2.7.8.13
   Undecaprenyl phosphate + UDP-N-acetylmuramoyl-L-alanyl-D-glutamyl-meso-2,6-diaminopimeloyl-D-alanyl-D-alanine -> Undecaprenyl-diphospho-N-acetylmuramoyl-L-alanyl-D-glutamyl-meso-2,6-diaminopimeloyl-D-alanyl-D-alanine + UMP  (cytosol)
   Genes: QZ19_RS00965

27. UDP-N-acetylglucosamine-N-acetylmuramyl-(pentapeptide)pyrophosphoryl-undecaprenol N-acetylglucosamine transferase, EC 2.4.1.227
   UDP-N-acetyl-alpha-D-glucosamine(2-) + Undecaprenyl-diphospho-N-acetylmuramoyl-L-alanyl-D-glutamyl-meso-2,6-diaminopimeloyl-D-alanyl-D-alanine -> H+ + Undecaprenyl-diphospho-N-acetylmuramoyl-(N-acetylglucosamine)-L-ala-D-glu-meso-2,6-diaminopimeloyl-D-ala-D-ala + UDP  (cytosol)
   Genes: QZ19_RS00980

28. glutamine synthetase (uaagmda), EC 6.3.1.2
   ATP + Ammonium + Undecaprenyl-diphospho-N-acetylmuramoyl-(N-acetylglucosamine)-L-ala-D-glu-meso-2,6-diaminopimeloyl-D-ala-D-ala -> ADP + H+ + phosphate + Undecaprenyl-diphospho-N-acetylmuramoyl-(N-acetylglucosamine)-L-alanyl-D-glutaminyl-meso-2,6-diaminopimeloyl-D-alanyl-D-alanine  (cytosol)
   Genes: QZ19_RS18335

29. Peptidoglycan subunit synthesis
   Peptidoglycan polymer (n-1 subunits) + H+ + Undecaprenyl-diphospho-N-acetylmuramoyl-(N-acetylglucosamine)-L-ala-D-glu-meso-2,6-diaminopimeloyl-D-ala-D-ala -> Peptidoglycan polymer (n subunits) + CO2 + Undecaprenyl diphosphate  (cytosol)
   Genes: QZ19_RS01795 or QZ19_RS01280

30. undecaprenyl-diphosphatase, EC 3.6.1.27
   H2O + Undecaprenyl diphosphate -> H+ + phosphate + Undecaprenyl phosphate  (cytosol)
   Genes: QZ19_RS17055

31. UDP-N-acetylglucosamine:undecaprenylphosphate N-acetylglucosamine -1-phosphate transferase, EC 2.7.8.33
   UDP-N-acetyl-alpha-D-glucosamine(2-) + Undecaprenyl phosphate -> UMP + Undecaprenyl diphospho N-acetyl-glucosamine  (cytosol)
   Genes: QZ19_RS22945

32. phospho-N-acetylmuramoyl-pentapeptide-transferase (gamma-glutamate), EC 2.7.8.13
   UDP-N-acetylmuramoyl-L-alanyl-gamma-D-glutamyl-L-lysyl-D-alanyl-D-alanine + Undecaprenyl phosphate -> Undecaprenyl-diphospho-N-acetylmuramoyl-L-alanyl-gamma-D-glutamyl-L-lysyl-D-alanyl-D-alanine + UMP  (cytosol)
   Genes: QZ19_RS00965

33. UDP-N-acetylglucosamine-N-acetylmuramyl-(pentapeptide)pyrophosphoryl-undecaprenol N-acetylglucosamine transferase, EC 2.4.1.227
   Undecaprenyl-diphospho-N-acetylmuramoyl-L-alanyl-gamma-D-glutamyl-L-lysyl-D-alanyl-D-alanine + UDP-N-acetyl-alpha-D-glucosamine(2-) -> H+ + Undecaprenyl-diphospho-N-acetylmuramoyl-(N-acetylglucosamine)-L-alanyl-gamma-D-glutamyl-L-lysyl-D-alanyl-D-alanine + UDP  (cytosol)
   Genes: QZ19_RS00980

34. glutamine synthetase (uaaGgla), EC 6.3.1.2
   ATP + Ammonium + Undecaprenyl-diphospho-N-acetylmuramoyl-(N-acetylglucosamine)-L-alanyl-gamma-D-glutamyl-L-lysyl-D-alanyl-D-alanine -> ADP + H+ + phosphate + Undecaprenyl-diphospho-N-acetylmuramoyl-(N-acetylglucosamine)-L-alanyl-D-isoglutaminyl-L-lysyl-D-alanyl-D-alanine  (cytosol)
   Genes: QZ19_RS18335

35. Undecaprenyl diphosphate synthase, EC 2.5.1.31
   Farnesyl diphosphate + 8 Isopentenyl diphosphate -> 8 Diphosphate + Undecaprenyl diphosphate  (cytosol)
   Genes: QZ19_RS01395

36. URFGTT, EC 2.1.1.-
   2-Octaprenyl-6-methoxy-1,4-benzoquinone + S-Adenosyl-L-methionine -> 2-Octaprenyl-3-methyl-6-methoxy-1,4-benzoquinone + S-Adenosyl-L-homocysteine + H+  (cytosol)
   Genes: 1240385.3.4173_13.peg

Subsystem: Cell wall biosynthesis